Gordonibacter_pamelaeae_7_10_1_bT_DSM_19378 (opencobra/cobratoolbox): Lysine metabolism
Organism: Gordonibacter pamelaeae
7 reactions and 5 genes.

1. L,L-diaminopimelate aminotransferase (26DAPLLAT)
   LL-2,6-Diaminoheptanedioate + 2-Oxoglutarate <-> L-glutamate(1-) + Water + proton + 2,3,4,5-Tetrahydrodipicolinate  (cytosol)

2. 6-Amino-2-oxohexanoate cyclation (AOXHEXCYCL)
   6-amino-2-oxohexanoic acid <-> 1-piperideine-2-carboxylate + Water  (cytosol)

3. diaminopimelate epimerase (DAPE), EC 5.1.1.7
   LL-2,6-Diaminoheptanedioate <-> meso-2,6-Diaminoheptanedioate  (cytosol)

4. diaminopimelate decarboxylase (DAPDC), EC 4.1.1.20
   meso-2,6-Diaminoheptanedioate + proton -> carbon dioxide + L-lysinium(1+)  (cytosol)
   Genes: 657308.3.peg.699

5. dihydrodipicolinate synthase (DHDPS)
   L-Aspartate 4-semialdehyde + pyruvate -> 2,3-Dihydrodipicolinate + 2 Water + proton  (cytosol)
   Genes: 657308.3.peg.1690 or 657308.3.peg.3034

6. dihydrodipicolinate reductase (NADPH) (DHDPRy), EC 1.3.1.26
   2,3-Dihydrodipicolinate + proton + Nicotinamide adenine dinucleotide phosphate - reduced -> Nicotinamide adenine dinucleotide phosphate + 2,3,4,5-Tetrahydrodipicolinate  (cytosol)
   Genes: 657308.3.peg.3033 or 657308.3.peg.597

7. L-2-Amino-6-oxopimelate conversion to 2,3,4,5-Tetrahydrodipicolinate (spontaneous) (L2A6ODs)
   L-2-Amino-6-oxopimelate -> Water + proton + 2,3,4,5-Tetrahydrodipicolinate  (cytosol)